Escherichia coli str. K-12 substr. MG1655 merged with RP_model_1_1 (brsynth/rptools): kegg:Pantothenate and CoA biosynthesis
Organism: Escherichia coli K-12
7 reactions and 7 genes.
The model file names no subsystems; reactions are grouped by the subsystem or pathway that their identifiers have in BiGG, VMH, KEGG or MetaCyc, so a group may be only a fragment of its pathway.

- L-valine + 2-oxoglutarate <=> 3-methyl-2-oxobutanoate + L-glutamate in the cytoplasm. R16FBD0E6 (EC 2.6.1.42, 2.6.1.6), encoded by ILVE_ECOLI. Rhea 24813, 24814; KEGG R01214; MetaNetX MNXR96230.
- H(+) + NADPH + 2-dehydropantoate => NADP(+) + (R)-pantoate in the cytoplasm. R742C559C (EC 1.1.1.169), encoded by ILVC_ECOLI or PANE_ECOLI. Rhea 16233, 16234; KEGG R02472; MetaNetX MNXR97779.
- H(+) + L-aspartate => CO2 + beta-alanine in the cytoplasm. R7D04639E (EC 4.1.1.11, 4.1.1.15), encoded by PAND_ECOLI. Rhea 19497, 19498; KEGG R00489; MetaNetX MNXR96077.
- (R)-4'-phosphopantothenate + L-cysteine + CTP => H(+) + diphosphate + CMP + N-[(R)-4-phosphopantothenoyl]-L-cysteine in the cytoplasm. RA8B728FF (EC 6.3.2.5), encoded by COABC_ECOLI. Rhea 19397, 19398; KEGG R04231; MetaNetX MNXR103119.
- H(+) + N-[(R)-4-phosphopantothenoyl]-L-cysteine => CO2 + pantetheine 4'-phosphate in the cytoplasm. R92F9F7E1 (EC 4.1.1.36), encoded by COABC_ECOLI. KEGG R03269; MetaNetX MNXR138714.
- H(+) + ATP + pantetheine 4'-phosphate => diphosphate + 3'-dephospho-CoA in the cytoplasm. R945D99D8 (EC 2.7.7.3), encoded by COAD_ECOLI. KEGG R03035; MetaNetX MNXR138056.
- ATP + 3'-dephospho-CoA => H(+) + CoA + ADP in the cytoplasm. R2C8CA8CB (EC 2.7.1.24), encoded by COAE_ECOLI. Rhea 18245, 18246; KEGG R00130; MetaNetX MNXR97762.

Genes: ILVE_ECOLI, COAE_ECOLI, ILVC_ECOLI, PANE_ECOLI, PAND_ECOLI, COABC_ECOLI, COAD_ECOLI